Pathway: Fatty acid metabolism - Niallia tiangongensis
KEGG pathway ntgc01212
Organism: Niallia tiangongensis (Prokaryotes > Bacteria > Bacilli > Niallia)
The steps and any description are KEGG's general ones. This genome's genes are matched to them by orthology.
Class: Pathway map

[Fatty acid biosynthesis, elongation (module M00083, complete in this genome)]
Step 1: Acetyl-[acyl-carrier protein] + Malonyl-[acyl-carrier protein] => Acetoacetyl-[acp]. Acetyl-[acyl-carrier protein] + Malonyl-[acyl-carrier protein] <=> Acetoacetyl-[acp] + CO2 + Acyl-carrier protein (R04355, EC 2.3.1.179). Catalysed by 3-oxoacyl-[acyl-carrier-protein] synthase II: fabF (AB3U99_06565), AB3U99_17965.
Step 2: Acetoacetyl-[acp] => (3R)-3-Hydroxybutanoyl-[acyl-carrier protein]. (3R)-3-Hydroxybutanoyl-[acyl-carrier protein] + NADP+ <=> Acetoacetyl-[acp] + NADPH + H+ (R04533, EC 1.1.1.100). Catalysed by 3-oxoacyl-[acyl-carrier protein] reductase: fabG (AB3U99_09675), AB3U99_10245, AB3U99_20670.
Step 3: (3R)-3-Hydroxybutanoyl-[acyl-carrier protein] => But-2-enoyl-[acyl-carrier protein]. (3R)-3-Hydroxybutanoyl-[acyl-carrier protein] <=> But-2-enoyl-[acyl-carrier protein] + H2O (R04428, EC 4.2.1.59). Catalysed by 3-hydroxyacyl-[acyl-carrier-protein] dehydratase: fabZ (AB3U99_12950), fabZ (AB3U99_22440).
Step 4: But-2-enoyl-[acyl-carrier protein] => Butyryl-[acp]. Butyryl-[acp] + NAD+ <=> But-2-enoyl-[acyl-carrier protein] + NADH + H+ (R04429, EC 1.3.1.9). Catalysed by enoyl-[acyl-carrier protein] reductase I: fabI (AB3U99_06755). Alternatively: Butyryl-[acp] + NADP+ <=> But-2-enoyl-[acyl-carrier protein] + NADPH + H+ (R04430, EC 1.3.1.10, 1.3.1.104). Catalysed by enoyl-[acyl-carrier protein] reductase I: fabI; enoyl-[acyl-carrier protein] reductase III: fabL (AB3U99_04685).
Step 5: Butyryl-[acp] + Malonyl-[acyl-carrier protein] => 3-Oxohexanoyl-[acp]. Butyryl-[acp] + Malonyl-[acyl-carrier protein] <=> 3-Oxohexanoyl-[acp] + CO2 + Acyl-carrier protein (R04952, EC 2.3.1.179). Catalysed by 3-oxoacyl-[acyl-carrier-protein] synthase II: fabF, AB3U99_17965.
Step 6: 3-Oxohexanoyl-[acp] => (3R)-3-Hydroxyhexanoyl-[acyl-carrier protein]. (3R)-3-Hydroxyhexanoyl-[acyl-carrier protein] + NADP+ <=> 3-Oxohexanoyl-[acp] + NADPH + H+ (R04953, EC 1.1.1.100). Catalysed by 3-oxoacyl-[acyl-carrier protein] reductase: fabG, AB3U99_10245, AB3U99_20670.
Step 7: (3R)-3-Hydroxyhexanoyl-[acyl-carrier protein] => trans-Hex-2-enoyl-[acp]. (3R)-3-Hydroxyhexanoyl-[acyl-carrier protein] <=> trans-Hex-2-enoyl-[acp] + H2O (R04954, EC 4.2.1.59). Catalysed by 3-hydroxyacyl-[acyl-carrier-protein] dehydratase: fabZ.
Step 8: trans-Hex-2-enoyl-[acp] => Hexanoyl-[acp]. Hexanoyl-[acp] + NAD+ <=> trans-Hex-2-enoyl-[acp] + NADH + H+ (R04955, EC 1.3.1.9). Catalysed by enoyl-[acyl-carrier protein] reductase I: fabI. Alternatively: Hexanoyl-[acp] + NADP+ <=> trans-Hex-2-enoyl-[acp] + NADPH + H+ (R04956, EC 1.3.1.10, 1.3.1.104). Catalysed by enoyl-[acyl-carrier protein] reductase I: fabI; enoyl-[acyl-carrier protein] reductase III: fabL.
Step 9: Hexanoyl-[acp] + Malonyl-[acyl-carrier protein] => 3-Oxooctanoyl-[acp]. Hexanoyl-[acp] + Malonyl-[acyl-carrier protein] <=> 3-Oxooctanoyl-[acp] + CO2 + Acyl-carrier protein (R04957, EC 2.3.1.179). Catalysed by 3-oxoacyl-[acyl-carrier-protein] synthase II: fabF, AB3U99_17965.
Step 10: 3-Oxooctanoyl-[acp] => (3R)-3-Hydroxyoctanoyl-[acyl-carrier protein]. (3R)-3-Hydroxyoctanoyl-[acyl-carrier protein] + NADP+ <=> 3-Oxooctanoyl-[acp] + NADPH + H+ (R04536, EC 1.1.1.100). Catalysed by 3-oxoacyl-[acyl-carrier protein] reductase: fabG, AB3U99_10245, AB3U99_20670.
Step 11: (3R)-3-Hydroxyoctanoyl-[acyl-carrier protein] => trans-Oct-2-enoyl-[acp]. (3R)-3-Hydroxyoctanoyl-[acyl-carrier protein] <=> trans-Oct-2-enoyl-[acp] + H2O (R04537, EC 4.2.1.59). Catalysed by 3-hydroxyacyl-[acyl-carrier-protein] dehydratase: fabZ.
Step 12: trans-Oct-2-enoyl-[acp] => Octanoyl-[acp]. Octanoyl-[acp] + NAD+ <=> trans-Oct-2-enoyl-[acp] + NADH + H+ (R04958, EC 1.3.1.9). Catalysed by enoyl-[acyl-carrier protein] reductase I: fabI. Alternatively: Octanoyl-[acp] + NADP+ <=> trans-Oct-2-enoyl-[acp] + NADPH + H+ (R04959, EC 1.3.1.10, 1.3.1.104). Catalysed by enoyl-[acyl-carrier protein] reductase I: fabI; enoyl-[acyl-carrier protein] reductase III: fabL.
Step 13: Octanoyl-[acp] + Malonyl-[acyl-carrier protein] => 3-Oxodecanoyl-[acp]. Octanoyl-[acp] + Malonyl-[acyl-carrier protein] <=> 3-Oxodecanoyl-[acp] + CO2 + Acyl-carrier protein (R04960, EC 2.3.1.179). Catalysed by 3-oxoacyl-[acyl-carrier-protein] synthase II: fabF, AB3U99_17965.
Step 14: 3-Oxodecanoyl-[acp] => (3R)-3-Hydroxydecanoyl-[acyl-carrier protein]. (3R)-3-Hydroxydecanoyl-[acyl-carrier protein] + NADP+ <=> 3-Oxodecanoyl-[acp] + NADPH (R04534, EC 1.1.1.100). Catalysed by 3-oxoacyl-[acyl-carrier protein] reductase: fabG, AB3U99_10245, AB3U99_20670.
Step 15: (3R)-3-Hydroxydecanoyl-[acyl-carrier protein] => trans-Dec-2-enoyl-[acp]. (3R)-3-Hydroxydecanoyl-[acyl-carrier protein] <=> trans-Dec-2-enoyl-[acp] + H2O (R04535, EC 4.2.1.59). Catalysed by 3-hydroxyacyl-[acyl-carrier-protein] dehydratase: fabZ.
Step 16: trans-Dec-2-enoyl-[acp] => Decanoyl-[acp]. Decanoyl-[acp] + NAD+ <=> trans-Dec-2-enoyl-[acp] + NADH + H+ (R04961, EC 1.3.1.9). Catalysed by enoyl-[acyl-carrier protein] reductase I: fabI. Alternatively: Decanoyl-[acp] + NADP+ <=> trans-Dec-2-enoyl-[acp] + NADPH + H+ (R04962, EC 1.3.1.10, 1.3.1.104). Catalysed by enoyl-[acyl-carrier protein] reductase I: fabI; enoyl-[acyl-carrier protein] reductase III: fabL.
Step 17: Decanoyl-[acp] + Malonyl-[acyl-carrier protein] => 3-Oxododecanoyl-[acp]. Decanoyl-[acp] + Malonyl-[acyl-carrier protein] <=> 3-Oxododecanoyl-[acp] + CO2 + Acyl-carrier protein (R04963, EC 2.3.1.179). Catalysed by 3-oxoacyl-[acyl-carrier-protein] synthase II: fabF, AB3U99_17965.
Step 18: 3-Oxododecanoyl-[acp] => (3R)-3-Hydroxydodecanoyl-[acyl-carrier protein]. (3R)-3-Hydroxydodecanoyl-[acyl-carrier protein] + NADP+ <=> 3-Oxododecanoyl-[acp] + NADPH + H+ (R04964, EC 1.1.1.100). Catalysed by 3-oxoacyl-[acyl-carrier protein] reductase: fabG, AB3U99_10245, AB3U99_20670.
Step 19: (3R)-3-Hydroxydodecanoyl-[acyl-carrier protein] => trans-Dodec-2-enoyl-[acp]. (3R)-3-Hydroxydodecanoyl-[acyl-carrier protein] <=> trans-Dodec-2-enoyl-[acp] + H2O (R04965, EC 4.2.1.59). Catalysed by 3-hydroxyacyl-[acyl-carrier-protein] dehydratase: fabZ.
Step 20: trans-Dodec-2-enoyl-[acp] => Dodecanoyl-[acyl-carrier protein]. Dodecanoyl-[acyl-carrier protein] + NAD+ <=> trans-Dodec-2-enoyl-[acp] + NADH + H+ (R04724, EC 1.3.1.9). Catalysed by enoyl-[acyl-carrier protein] reductase I: fabI. Alternatively: Dodecanoyl-[acyl-carrier protein] + NADP+ <=> trans-Dodec-2-enoyl-[acp] + NADPH + H+ (R04725, EC 1.3.1.10, 1.3.1.104). Catalysed by enoyl-[acyl-carrier protein] reductase I: fabI; enoyl-[acyl-carrier protein] reductase III: fabL.
Step 21: Dodecanoyl-[acyl-carrier protein] + Malonyl-[acyl-carrier protein] => 3-Oxotetradecanoyl-[acp]. Dodecanoyl-[acyl-carrier protein] + Malonyl-[acyl-carrier protein] <=> 3-Oxotetradecanoyl-[acp] + CO2 + Acyl-carrier protein (R04726, EC 2.3.1.179). Catalysed by 3-oxoacyl-[acyl-carrier-protein] synthase II: fabF, AB3U99_17965.
Step 22: 3-Oxotetradecanoyl-[acp] => (3R)-3-Hydroxytetradecanoyl-[acyl-carrier protein]. (3R)-3-Hydroxytetradecanoyl-[acyl-carrier protein] + NADP+ <=> 3-Oxotetradecanoyl-[acp] + NADPH + H+ (R04566, EC 1.1.1.100). Catalysed by 3-oxoacyl-[acyl-carrier protein] reductase: fabG, AB3U99_10245, AB3U99_20670.
Step 23: (3R)-3-Hydroxytetradecanoyl-[acyl-carrier protein] => trans-Tetradec-2-enoyl-[acp]. (3R)-3-Hydroxytetradecanoyl-[acyl-carrier protein] <=> trans-Tetradec-2-enoyl-[acp] + H2O (R04568, EC 4.2.1.59). Catalysed by 3-hydroxyacyl-[acyl-carrier-protein] dehydratase: fabZ.
Step 24: trans-Tetradec-2-enoyl-[acp] => Tetradecanoyl-[acp]. Tetradecanoyl-[acp] + NAD+ <=> trans-Tetradec-2-enoyl-[acp] + NADH + H+ (R04966, EC 1.3.1.9). Catalysed by enoyl-[acyl-carrier protein] reductase I: fabI. Alternatively: Tetradecanoyl-[acp] + NADP+ <=> trans-Tetradec-2-enoyl-[acp] + NADPH + H+ (R04967, EC 1.3.1.10, 1.3.1.104). Catalysed by enoyl-[acyl-carrier protein] reductase I: fabI; enoyl-[acyl-carrier protein] reductase III: fabL.
Step 25: Tetradecanoyl-[acp] + Malonyl-[acyl-carrier protein] => 3-Oxohexadecanoyl-[acp]. Tetradecanoyl-[acp] + Malonyl-[acyl-carrier protein] <=> 3-Oxohexadecanoyl-[acp] + CO2 + Acyl-carrier protein (R04968, EC 2.3.1.179). Catalysed by 3-oxoacyl-[acyl-carrier-protein] synthase II: fabF, AB3U99_17965.
Step 26: 3-Oxohexadecanoyl-[acp] => (3R)-3-Hydroxypalmitoyl-[acyl-carrier protein]. (3R)-3-Hydroxypalmitoyl-[acyl-carrier protein] + NADP+ <=> 3-Oxohexadecanoyl-[acp] + NADPH + H+ (R04543, EC 1.1.1.100). Catalysed by 3-oxoacyl-[acyl-carrier protein] reductase: fabG, AB3U99_10245, AB3U99_20670.
Step 27: (3R)-3-Hydroxypalmitoyl-[acyl-carrier protein] => trans-Hexadec-2-enoyl-[acp]. (3R)-3-Hydroxypalmitoyl-[acyl-carrier protein] <=> trans-Hexadec-2-enoyl-[acp] + H2O (R04544, EC 4.2.1.59). Catalysed by 3-hydroxyacyl-[acyl-carrier-protein] dehydratase: fabZ.
Step 28: trans-Hexadec-2-enoyl-[acp] => Hexadecanoyl-[acp]. Hexadecanoyl-[acp] + NAD+ <=> trans-Hexadec-2-enoyl-[acp] + NADH + H+ (R04969, EC 1.3.1.9). Catalysed by enoyl-[acyl-carrier protein] reductase I: fabI. Alternatively: Hexadecanoyl-[acp] + NADP+ <=> trans-Hexadec-2-enoyl-[acp] + NADPH + H+ (R04970, EC 1.3.1.10, 1.3.1.104). Catalysed by enoyl-[acyl-carrier protein] reductase I: fabI; enoyl-[acyl-carrier protein] reductase III: fabL.

[Fatty acid biosynthesis, initiation (module M00082, complete in this genome)]
Step 1: Acetyl-CoA => Malonyl-CoA. ATP + Acetyl-CoA + HCO3- <=> ADP + Orthophosphate + Malonyl-CoA (R00742, EC 6.4.1.2). Catalysed by acetyl-CoA carboxylase, biotin carboxylase subunit: accC (AB3U99_15370); acetyl-CoA carboxylase carboxyl transferase subunit alpha: accA (AB3U99_17235); acetyl-CoA carboxylase carboxyl transferase subunit beta: accD (AB3U99_17240); acetyl-CoA carboxylase biotin carboxyl carrier protein: accB (AB3U99_15375).
Step 2: Malonyl-CoA => Malonyl-[acyl-carrier protein]. Malonyl-CoA + Acyl-carrier protein <=> CoA + Malonyl-[acyl-carrier protein] (R01626, EC 2.3.1.39). Catalysed by [acyl-carrier-protein] S-malonyltransferase: fabD (AB3U99_09670).
Step 3: From the substrate of step 1: Acetyl-CoA => Acetyl-[acyl-carrier protein]. Reaction R01624. No gene is listed for this step.
Step 4: Acetyl-[acyl-carrier protein] + Malonyl-[acyl-carrier protein] => Acetoacetyl-[acp]. Reaction R04355 (fabF, AB3U99_17965), as in step 1 of module M00083.
  Alternative to steps 3-4: Acetyl-CoA + Malonyl-[acyl-carrier protein] => Acetoacetyl-[acp]. Acetyl-CoA + Malonyl-[acyl-carrier protein] <=> Acetoacetyl-[acp] + CoA + CO2 (R10707, EC 2.3.1.180). Catalysed by 3-oxoacyl-[acyl-carrier-protein] synthase III: AB3U99_04170, AB3U99_06560.

[Further reactions]
  (S)-3-Hydroxyhexadecanoyl-CoA <=> 3-Oxopalmitoyl-CoA. (S)-3-Hydroxyhexadecanoyl-CoA + NAD+ <=> 3-Oxopalmitoyl-CoA + NADH + H+ (R04737, EC 1.1.1.35). Catalysed by 3-hydroxyacyl-CoA dehydrogenase: AB3U99_18560.
  (S)-3-Hydroxytetradecanoyl-CoA <=> 3-Oxotetradecanoyl-CoA. (S)-3-Hydroxytetradecanoyl-CoA + NAD+ <=> 3-Oxotetradecanoyl-CoA + NADH (R04739, EC 1.1.1.35). Catalysed by 3-hydroxyacyl-CoA dehydrogenase: AB3U99_18560.
  (S)-3-Hydroxydodecanoyl-CoA <=> 3-Oxododecanoyl-CoA. (S)-3-Hydroxydodecanoyl-CoA + NAD+ <=> 3-Oxododecanoyl-CoA + NADH + H+ (R04741, EC 1.1.1.35). Catalysed by 3-hydroxyacyl-CoA dehydrogenase: AB3U99_18560.
  (S)-Hydroxydecanoyl-CoA <=> 3-Oxodecanoyl-CoA. (S)-Hydroxydecanoyl-CoA + NAD+ <=> 3-Oxodecanoyl-CoA + NADH + H+ (R04743, EC 1.1.1.35). Catalysed by 3-hydroxyacyl-CoA dehydrogenase: AB3U99_18560.
  (S)-3-Hydroxyoctanoyl-CoA <=> 3-Oxooctanoyl-CoA. (S)-3-Hydroxyoctanoyl-CoA + NAD+ <=> 3-Oxooctanoyl-CoA + NADH + H+ (R04745, EC 1.1.1.35). Catalysed by 3-hydroxyacyl-CoA dehydrogenase: AB3U99_18560.
  (S)-Hydroxyhexanoyl-CoA <=> 3-Oxohexanoyl-CoA. (S)-Hydroxyhexanoyl-CoA + NAD+ <=> 3-Oxohexanoyl-CoA + NADH + H+ (R04748, EC 1.1.1.35). Catalysed by 3-hydroxyacyl-CoA dehydrogenase: AB3U99_18560.
  (S)-3-Hydroxybutanoyl-CoA <=> Acetoacetyl-CoA. (S)-3-Hydroxybutanoyl-CoA + NAD+ <=> Acetoacetyl-CoA + NADH + H+ (R01975, EC 1.1.1.35). Catalysed by 3-hydroxyacyl-CoA dehydrogenase: AB3U99_18560.
  Hexadecanoic acid => Palmitoyl-CoA. ATP + Hexadecanoic acid + CoA <=> AMP + Palmitoyl-CoA + Diphosphate (R01280, EC 6.2.1.3). Catalysed by long-chain-fatty-acid---CoA ligase: AB3U99_16900.
  Hexadecanoyl-[acp] => 3-Oxostearoyl-[acp]. Hexadecanoyl-[acp] + Malonyl-[acyl-carrier protein] <=> 3-Oxostearoyl-[acp] + Acyl-carrier protein + CO2 (R07762, EC 2.3.1.179). Catalysed by 3-oxoacyl-[acyl-carrier-protein] synthase II: fabF, AB3U99_17965.
  3-Oxostearoyl-[acp] => (3R)-3-Hydroxyoctadecanoyl-[acyl-carrier protein]. 3-Oxostearoyl-[acp] + NADPH + H+ <=> (3R)-3-Hydroxyoctadecanoyl-[acyl-carrier protein] + NADP+ (R07763, EC 1.1.1.100). Catalysed by 3-oxoacyl-[acyl-carrier protein] reductase: fabG, AB3U99_10245, AB3U99_20670.
  (3R)-3-Hydroxyoctadecanoyl-[acyl-carrier protein] => (2E)-Octadecenoyl-[acp]. (3R)-3-Hydroxyoctadecanoyl-[acyl-carrier protein] <=> (2E)-Octadecenoyl-[acp] + H2O (R07764, EC 2.3.1.-, 4.2.1.-). Catalysed by 3-hydroxyacyl-[acyl-carrier-protein] dehydratase: fabZ.
  (2E)-Octadecenoyl-[acp] => Octadecanoyl-[acyl-carrier protein]. (2E)-Octadecenoyl-[acp] + NADH + H+ <=> Octadecanoyl-[acyl-carrier protein] + NAD+ (R07765, EC 1.3.1.9). Catalysed by enoyl-[acyl-carrier protein] reductase I: fabI.

[Modules complete in this genome]
  beta-Oxidation, acyl-CoA synthesis (M00086)
  Fatty acid biosynthesis, initiation (M00082)
  Fatty acid biosynthesis, elongation (M00083)
